Lipid Metabolism in an organism or community that the file does not name
Subsystem of SRR9275346.asm1 (Gibbons-Lab/2021_microbiome_course_data), a genome-scale metabolic model of an organism or community that the file does not name. It holds 7 reactions and 4 genes.
The model file names no subsystems; reactions are grouped by the subsystem or pathway that their identifiers have in BiGG, VMH, KEGG or MetaCyc, so a group may be only a fragment of its pathway.

1. Alkaline phosphatase
   Dihydroxyacetone phosphate + H2O → Dihydroxyacetone + Phosphate  (cytosol)
   Genes: k141_340_41

2. Glycerate kinase
   ATP + (R)-Glycerate → 3-Phospho-D-glycerate + ADP + H+  (cytosol)
   Genes: k141_218_46

3. Glycerophosphodiester phosphodiesterase (Glycerophosphocholine)
   Sn-Glycero-3-phosphocholine + H2O → Choline + Glycerol 3-phosphate + H+  (extracellular space)
   Genes: k141_848_150

4. Glycerophosphodiester phosphodiesterase (Glycerophosphoethanolamine)
   Glycerophosphoglycerol + H2O → Glycerol 3-phosphate + Glycerol + H+  (extracellular space)
   Genes: k141_848_150

5. Glycerophosphodiester phosphodiesterase (Glycerophosphoserine)
   Glycerophosphoserine + H2O → Glycerol 3-phosphate + H+ + L-Serine  (extracellular space)
   Genes: k141_848_150

6. Glycerophosphodiester phosphodiesterase (Glycerophosphoglycerol)
   Glycerophosphoglycerol [extracellular space] + H2O [cytosol] → Glycerol 3-phosphate [cytosol] + Glycerol [cytosol] + H+ [cytosol]
   Genes: k141_848_150

7. NAD diphosphatase, peroxisomal
   H2O + NAD+ ⇌ AMP + NMN + 2 H+  (cytosol)
   Genes: k141_711_200

Genes: k141_340_41, k141_218_46, k141_848_150, k141_711_200